One subsystem of AGORA 1.03 Campylobacter concisus 13826, a genome-scale metabolic model of Campylobacter concisus 13826: 170 reactions and 13 genes (part 1 of 2).

reaction | equation | compartment | EC | gene rule | PMID
S-adenosylhomocysteine nucleosidase | S-Adenosyl-L-homocysteine + H2O -> Adenine + S-Ribosyl-L-homocysteine | cytosol | 3.2.2.9 | - | -
14-methyl-hexa-decanoyl-ACP[acyl-carrier-protein] transferase | 14-methyl-hexa-decanoyl-ACP + CoA <-> acyl carrier protein + fa12coa,Anteiso-C17:0 CoA Anteisoheptadecanoyl-CoA | cytosol | - | 6666666.58931.peg.501 | -
2-methylbutanoyl-CoA[acyl-carrier-protein] transferase | 2-methylbutanoyl-CoA(4-) + acyl carrier protein <-> 2-methylbutanoyl-ACP,2-methylbutyryl-ACP + CoA | cytosol | - | 6666666.58931.peg.501 | -
12-methyl-tetra-decanoyl-ACP[acyl-carrier-protein] transferase | 12-methyl-tetra-decanoyl-ACP + CoA <-> acyl carrier protein + fa4coa,Anteiso-C15:0 CoA Anteisopentadecanoyl-CoA | cytosol | - | 6666666.58931.peg.501 | -
2-methylpropionyl-CoA[acyl-carrier-protein] transferase | acyl carrier protein + isobutyryl-CoA(4-) <-> 2-methylpropionyl-ACP,isobutyryl-ACP + CoA | cytosol | - | 6666666.58931.peg.501 | -
14-methyl-pentadecanoyl-ACP[acyl-carrier-protein] transferase | 14-methyl-pentadecanoyl-ACP + CoA <-> acyl carrier protein + fa6coa,Iso-C16:0 CoA Isohexadecanoyl-CoA | cytosol | - | 6666666.58931.peg.501 | -
15-methyl-hexa-decanoyl-ACP[acyl-carrier-protein] transferase | 15-methyl-hexa-decanoyl-ACP + CoA <-> acyl carrier protein + fa11coa, Iso-C17:0 CoA Isoheptadecanoyl-CoA | cytosol | - | 6666666.58931.peg.501 | -
13-methyl-tetra-decanoyl-ACP[acyl-carrier-protein] transferase | 13-methyl-tetra-decanoyl-ACP + CoA <-> acyl carrier protein + fa3coa,Iso-C15:0 CoA Isopentadecanoyl-CoA | cytosol | - | 6666666.58931.peg.501 | -
12-methyl-tridecanoyl-ACP[acyl-carrier-protein] transferase | 12-methyl-tridecanoyl-ACP + CoA <-> acyl carrier protein + fa1coa,Iso-C14:0 CoA Isotetradecanoyl-CoA | cytosol | - | 6666666.58931.peg.501 | -
3-methylbutanoyl-CoA[acyl-carrier-protein] transferase | acyl carrier protein + Isovaleryl-CoA <-> 3-methylbutanoyl-ACP,isovaleryl-ACP + CoA | cytosol | - | 6666666.58931.peg.501 | -
hexadecanoyl-ACP[acyl-carrier-protein] transferase | CoA + Palmitoyl-ACP (n-C16:0ACP) <-> acyl carrier protein + Palmitoyl-CoA (n-C16:0CoA) | cytosol | - | 6666666.58931.peg.501 | -
stearyl-ACP[acyl-carrier-protein] transferase | CoA + Octadecanoyl-ACP (n-C18:0ACP) <-> acyl carrier protein + Stearoyl-CoA (n-C18:0CoA) | cytosol | - | 6666666.58931.peg.501 | -
tetradecanoyl-ACP[acyl-carrier-protein] transferase | CoA + Myristoyl-ACP (n-C14:0ACP) <-> acyl carrier protein + Tetradecanoyl-CoA (n-C14:0CoA) | cytosol | - | 6666666.58931.peg.501 | -
myristoyl-1-acylglycerol-3-phosphate O-acyltransferase | 1-tetradecanoyl-sn-glycerol 3-phosphate + Tetradecanoyl-CoA (n-C14:0CoA) -> CoA + 1,2-ditetradecanoyl-sn-glycerol 3-phosphate | cytosol | - | 6666666.58931.peg.930 | -
CDP-diacylglycerol synthetase (n-C14:0) | CTP + H+ + 1,2-ditetradecanoyl-sn-glycerol 3-phosphate -> CDP-1,2-ditetradecanoylglycerol + Diphosphate | cytosol | 2.7.7.41 | 6666666.58931.peg.1491 | -
Phosphatidylglycerol synthase (n-C14:0) | CDP-1,2-ditetradecanoylglycerol + Glycerol 3-phosphate -> CMP + H+ + Phosphatidylglycerophosphate (ditetradecanoyl, n-C14:0) | cytosol | - | 6666666.58931.peg.1121 | -
phosphatidylglycerol phosphate phosphatase (n-C14:0) | H2O + Phosphatidylglycerophosphate (ditetradecanoyl, n-C14:0) -> Phosphatidylglycerol (ditetradecanoyl, n-C14:0) + phosphate | cytosol | - | 6666666.58931.peg.731 | -
Phospholipase A1 (phosphatidylglycerol, n-C14:0) | H2O + Phosphatidylglycerol (ditetradecanoyl, n-C14:0) -> 2-Acyl-sn-glycero-3-phosphoglycerol (n-C14:0) + H+ + tetradecanoate (n-C14:0) | cytosol | - | 6666666.58931.peg.1850 | -
Phospholipase A2 (phosphatidylglycerol, n-C14:0) | H2O + Phosphatidylglycerol (ditetradecanoyl, n-C14:0) -> 1-Acyl-sn-glycero-3-phosphoglycerol (n-C14:0) + H+ + tetradecanoate (n-C14:0) | cytosol | - | 6666666.58931.peg.1850 | -
Phosphatidylserine syntase (n-C14:0) | CDP-1,2-ditetradecanoylglycerol + L-serine -> CMP + H+ + phosphatidylserine (ditetradecanoyl, n-C14:0) | cytosol | - | 6666666.58931.peg.1509 | -
Phosphatidylserine decarboxylase (n-C14:0) | H+ + phosphatidylserine (ditetradecanoyl, n-C14:0) -> CO2 + phosphatidylethanolamine (ditetradecanoyl, n-C14:0) | cytosol | - | 6666666.58931.peg.582 or 6666666.58931.peg.632 | -
Phospholipase A1 (phosphatidylethanolamine, n-C14:0) | H2O + phosphatidylethanolamine (ditetradecanoyl, n-C14:0) -> 2-Acyl-sn-glycero-3-phosphoethanolamine (n-C14:0) + H+ + tetradecanoate (n-C14:0) | cytosol | - | 6666666.58931.peg.1850 | -
Phospholipase A2 (phosphatidylethanolamine, n-C14:0) | H2O + phosphatidylethanolamine (ditetradecanoyl, n-C14:0) -> 1-Acyl-sn-glycero-3-phosphoethanolamine (n-C14:0) + H+ + tetradecanoate (n-C14:0) | cytosol | - | 6666666.58931.peg.1850 | -
Phospholipase A1 (phosphatidate, n-C14:0) | H2O + 1,2-ditetradecanoyl-sn-glycerol 3-phosphate -> 2-tetradecanoyl-sn-glycerol 3-phosphate + tetradecanoate (n-C14:0) | cytosol | - | 6666666.58931.peg.1850 | -
Phospholipase A2 (phosphatidate, n-C14:0) | H2O + 1,2-ditetradecanoyl-sn-glycerol 3-phosphate -> 1-tetradecanoyl-sn-glycerol 3-phosphate + H+ + tetradecanoate (n-C14:0) | cytosol | - | 6666666.58931.peg.1850 | -
1-tetradecanoyl-sn-glycerol 3-phosphate O-acyltransferase (n-C14:0) | 1-tetradecanoyl-sn-glycerol 3-phosphate + Myristoyl-ACP (n-C14:0ACP) -> acyl carrier protein + 1,2-ditetradecanoyl-sn-glycerol 3-phosphate | cytosol | 2.3.1.51 | 6666666.58931.peg.930 | -
stearoyl-1-acylglycerol-3-phosphate O-acyltransferase | 1-octadecanoyl-sn-glycerol 3-phosphate + Stearoyl-CoA (n-C18:0CoA) -> CoA + 1,2-dioctadecanoyl-sn-glycerol 3-phosphate | cytosol | - | 6666666.58931.peg.930 | -
CDP-diacylglycerol synthetase (n-C18:0) | CTP + H+ + 1,2-dioctadecanoyl-sn-glycerol 3-phosphate -> CDP-1,2-dioctadecanoylglycerol + Diphosphate | cytosol | 2.7.7.41 | 6666666.58931.peg.1491 | -
Phosphatidylglycerol synthase (n-C18:0) | CDP-1,2-dioctadecanoylglycerol + Glycerol 3-phosphate -> CMP + H+ + Phosphatidylglycerophosphate (dioctadecanoyl, n-C18:0) | cytosol | 2.7.8.5 | 6666666.58931.peg.1121 | -
phosphatidylglycerol phosphate phosphatase (n-C18:0) | H2O + Phosphatidylglycerophosphate (dioctadecanoyl, n-C18:0) -> Phosphatidylglycerol (dioctadecanoyl, n-C18:0) + phosphate | cytosol | 3.1.3.27 | 6666666.58931.peg.731 | -
stearoyl-cardiolipin synthase | 2 Phosphatidylglycerol (dioctadecanoyl, n-C18:0) <-> cardiolipin (tetraoctadecanoyl, n-C18:0) + Glycerol | cytosol | - | - | -
anteisoheptadecanoyl-cardiolipin synthase | 2 Phosphatidylglycerol (14-methyl-hexadecanoyl, anteiso-C17) <-> cardiolipin (14-methyl-hexadecanoyl, anteiso-C17) + Glycerol | cytosol | - | - | -
isoheptadecanoyl-cardiolipin synthase | 2 Phosphatidylglycerol (15-methyl-hexadecanoyl, iso-C17) <-> cardiolipin (15-methyl-hexadecanoyl, iso-C17) + Glycerol | cytosol | - | - | -
Phospholipase A1 (phosphatidylglycerol, n-C18:0) | H2O + Phosphatidylglycerol (dioctadecanoyl, n-C18:0) -> 2-Acyl-sn-glycero-3-phosphoglycerol (n-C18:0) + H+ + octadecanoate (n-C18:0) | cytosol | - | 6666666.58931.peg.1850 | -
Phospholipase A1 (phosphatidylethanolamine, n-C18:0), reversed | 2-Acyl-sn-glycero-3-phosphoethanolamine (n-C18:0) + H+ + octadecanoate (n-C18:0) -> H2O + phosphatidylethanolamine (dioctadecanoyl, n-C18:0) | cytosol | - | 6666666.58931.peg.1850 | -
Phospholipase A2 (phosphatidylethanolamine, n-C18:0) | H2O + phosphatidylethanolamine (dioctadecanoyl, n-C18:0) -> 1-Acyl-sn-glycero-3-phosphoethanolamine (n-C18:0) + H+ + octadecanoate (n-C18:0) | cytosol | - | 6666666.58931.peg.1850 | -
Phospholipase A2 (phosphatidylglycerol, n-C18:0) | H2O + Phosphatidylglycerol (dioctadecanoyl, n-C18:0) -> 1-Acyl-sn-glycero-3-phosphoglycerol (n-C18:0) + H+ + octadecanoate (n-C18:0) | cytosol | - | 6666666.58931.peg.1850 | -
Phosphatidylserine syntase (n-C18:0) | CDP-1,2-dioctadecanoylglycerol + L-serine -> CMP + H+ + phosphatidylserine (dioctadecanoyl, n-C18:0) | cytosol | 2.7.8.8 | 6666666.58931.peg.1509 | -
Phosphatidylserine decarboxylase (n-C18:0) | H+ + phosphatidylserine (dioctadecanoyl, n-C18:0) -> CO2 + phosphatidylethanolamine (dioctadecanoyl, n-C18:0) | cytosol | 4.1.1.65 | 6666666.58931.peg.582 or 6666666.58931.peg.632 | -
Phosphatidate phosphatase (n-C18:0) | H2O + 1,2-dioctadecanoyl-sn-glycerol 3-phosphate -> 1,2-Diacyl-sn-glycerol (dioctadecanoyl, n-C18:0) + phosphate | cytosol | - | - | -
diacylglycerol kinase (n-C18:0) | 1,2-Diacyl-sn-glycerol (dioctadecanoyl, n-C18:0) + ATP -> ADP + H+ + 1,2-dioctadecanoyl-sn-glycerol 3-phosphate | cytosol | - | 6666666.58931.peg.93 | -
Phospholipase A1 (phosphatidate, n-C18:0) | H2O + 1,2-dioctadecanoyl-sn-glycerol 3-phosphate -> 2-octadecanoyl-sn-glycerol 3-phosphate + octadecanoate (n-C18:0) | cytosol | - | 6666666.58931.peg.1850 | -
Phospholipase A2 (phosphatidate, n-C18:0) | H2O + 1,2-dioctadecanoyl-sn-glycerol 3-phosphate -> 1-octadecanoyl-sn-glycerol 3-phosphate + H+ + octadecanoate (n-C18:0) | cytosol | - | 6666666.58931.peg.1850 | -
1-octadecanoyl-sn-glycerol 3-phosphate O-acyltransferase (n-C18:0) | 1-octadecanoyl-sn-glycerol 3-phosphate + Octadecanoyl-ACP (n-C18:0ACP) -> acyl carrier protein + 1,2-dioctadecanoyl-sn-glycerol 3-phosphate | cytosol | 2.3.1.51 | 6666666.58931.peg.930 | -
palmitoyl-1-acylglycerol-3-phosphate O-acyltransferase | 1-hexadecanoyl-sn-glycerol 3-phosphate + Palmitoyl-CoA (n-C16:0CoA) -> CoA + 1,2-dihexadecanoyl-sn-glycerol 3-phosphate | cytosol | - | 6666666.58931.peg.930 | -
CDP-diacylglycerol synthetase (n-C16:0) | CTP + H+ + 1,2-dihexadecanoyl-sn-glycerol 3-phosphate -> CDP-1,2-dihexadecanoylglycerol + Diphosphate | cytosol | 2.7.7.41 | 6666666.58931.peg.1491 | -
Phosphatidylglycerol synthase (n-C16:0) | CDP-1,2-dihexadecanoylglycerol + Glycerol 3-phosphate -> CMP + H+ + Phosphatidylglycerophosphate (dihexadecanoyl, n-C16:0) | cytosol | 2.7.8.5 | 6666666.58931.peg.1121 | -
phosphatidylglycerol phosphate phosphatase (n-C16:0) | H2O + Phosphatidylglycerophosphate (dihexadecanoyl, n-C16:0) -> Phosphatidylglycerol (dihexadecanoyl, n-C16:0) + phosphate | cytosol | 3.1.3.27 | 6666666.58931.peg.731 | -
Phospholipase A1 (phosphatidylglycerol, n-C16:0) | H2O + Phosphatidylglycerol (dihexadecanoyl, n-C16:0) -> 2-Acyl-sn-glycero-3-phosphoglycerol (n-C16:0) + H+ + Hexadecanoate (n-C16:0) | cytosol | - | 6666666.58931.peg.1850 | -
Phospholipase A2 (phosphatidylglycerol, n-C16:0) | H2O + Phosphatidylglycerol (dihexadecanoyl, n-C16:0) -> 1-Acyl-sn-glycero-3-phosphoglycerol (n-C16:0) + H+ + Hexadecanoate (n-C16:0) | cytosol | - | 6666666.58931.peg.1850 | -
Phosphatidylserine syntase (n-C16:0) | CDP-1,2-dihexadecanoylglycerol + L-serine -> CMP + H+ + phosphatidylserine (dihexadecanoyl, n-C16:0) | cytosol | 2.7.8.8 | 6666666.58931.peg.1509 | -
Phosphatidylserine decarboxylase (n-C16:0) | H+ + phosphatidylserine (dihexadecanoyl, n-C16:0) -> CO2 + phosphatidylethanolamine (dihexadecanoyl, n-C16:0) | cytosol | 4.1.1.65 | 6666666.58931.peg.582 or 6666666.58931.peg.632 | -
Phospholipase A1 (phosphatidylethanolamine, n-C16:0) | H2O + phosphatidylethanolamine (dihexadecanoyl, n-C16:0) -> 2-Acyl-sn-glycero-3-phosphoethanolamine (n-C16:0) + H+ + Hexadecanoate (n-C16:0) | cytosol | 3.1.1.32 | 6666666.58931.peg.1850 | -
Phospholipase A2 (phosphatidylethanolamine, n-C16:0) | H2O + phosphatidylethanolamine (dihexadecanoyl, n-C16:0) -> 1-Acyl-sn-glycero-3-phosphoethanolamine (n-C16:0) + H+ + Hexadecanoate (n-C16:0) | cytosol | - | 6666666.58931.peg.1850 | -
Phospholipase A1 (phosphatidate, n-C16:0) | H2O + 1,2-dihexadecanoyl-sn-glycerol 3-phosphate -> 2-hexadecanoyl-sn-glycerol 3-phosphate + Hexadecanoate (n-C16:0) | cytosol | - | 6666666.58931.peg.1850 | -
Phospholipase A2 (phosphatidate, n-C16:0) | H2O + 1,2-dihexadecanoyl-sn-glycerol 3-phosphate -> 1-hexadecanoyl-sn-glycerol 3-phosphate + H+ + Hexadecanoate (n-C16:0) | cytosol | - | 6666666.58931.peg.1850 | -
1-hexadecanoyl-sn-glycerol 3-phosphate O-acyltransferase (n-C16:0) | 1-hexadecanoyl-sn-glycerol 3-phosphate + Palmitoyl-ACP (n-C16:0ACP) -> acyl carrier protein + 1,2-dihexadecanoyl-sn-glycerol 3-phosphate | cytosol | 2.3.1.51 | 6666666.58931.peg.930 | -
isotetradecanoyl-1-acylglycerol-3-phosphate O-acyltransferase | 1-isotetradecanoyl-sn-glycerol 3-phosphate (12-methyl-tridecanoyl, iso-C14) + fa1coa,Iso-C14:0 CoA Isotetradecanoyl-CoA -> CoA + H+ + 1,2-diisotetradecanoyl-sn-glycerol 3-phosphate (12-methyl-tridecanoyl, iso-C14) | cytosol | - | 6666666.58931.peg.930 | -
isotetradecanoyl-phosphatidate cytidylyltransferase | CTP + H+ + 1,2-diisotetradecanoyl-sn-glycerol 3-phosphate (12-methyl-tridecanoyl, iso-C14) -> CDP-1,2-diisotetradecanoylglycerol (12-methyl-tridecanoyl, iso-C14) + Diphosphate | cytosol | - | 6666666.58931.peg.1491 | -
isotetradecanoyl-CDPdiacylglycerolsn-glycerol-3-phosphate 3-phosphatidyltransferase | CDP-1,2-diisotetradecanoylglycerol (12-methyl-tridecanoyl, iso-C14) + Glycerol 3-phosphate -> CMP + H+ + Phosphatidylglycerophosphate (12-methyltridecanoyl, iso-C14) | cytosol | - | 6666666.58931.peg.1121 | -
isotetradecanoyl-Phosphatidylglycerophosphate phosphohydrolase | H2O + Phosphatidylglycerophosphate (12-methyltridecanoyl, iso-C14) -> Phosphatidylglycerol (12-methyltridecanoyl, iso-C14) + phosphate | cytosol | - | 6666666.58931.peg.731 | -
isotetradecanoyl-CDPdiacylglycerol-serine O-phosphatidyltransferase | CDP-1,2-diisotetradecanoylglycerol (12-methyl-tridecanoyl, iso-C14) + L-serine -> CMP + H+ + Phosphatidylserine (12-methyl-tridecanoyl, iso-C14) | cytosol | - | 6666666.58931.peg.1509 | -
isotetradecanoyl-phosphatidylserine decarboxylase | H+ + Phosphatidylserine (12-methyl-tridecanoyl, iso-C14) -> CO2 + Phosphatidylethanolamine (12-methyl-tridecanoyl, iso-C14) | cytosol | - | 6666666.58931.peg.582 or 6666666.58931.peg.632 | -
isotetradecanoyl-glycerol-3-phosphate O-acyltransferase | Glycerol 3-phosphate + H+ + fa1coa,Iso-C14:0 CoA Isotetradecanoyl-CoA -> 1-isotetradecanoyl-sn-glycerol 3-phosphate (12-methyl-tridecanoyl, iso-C14) + CoA | cytosol | - | 6666666.58931.peg.450 and 6666666.58931.peg.455 | -
isopentadecanoyl-1-acylglycerol-3-phosphate O-acyltransferase | 1-isopentadecanoyl-sn-glycerol 3-phosphate (13-methyl-tetradecanoyl, iso-C15) + fa3coa,Iso-C15:0 CoA Isopentadecanoyl-CoA -> CoA + H+ + 1,2-diisopentadecanoyl-sn-glycerol 3-phosphate (13-methyl-tetradecanoyl, iso-C15) | cytosol | - | 6666666.58931.peg.930 | -
isopentadecanoyl-phosphatidate cytidylyltransferase | CTP + H+ + 1,2-diisopentadecanoyl-sn-glycerol 3-phosphate (13-methyl-tetradecanoyl, iso-C15) -> CDP-1,2-diisopentadecanoylglycerol (13-methyl-tetradecanoyl, iso-C15) + Diphosphate | cytosol | - | 6666666.58931.peg.1491 | -
isopentadecanoyl-CDPdiacylglycerolsn-glycerol-3-phosphate 3-phosphatidyltransferase | CDP-1,2-diisopentadecanoylglycerol (13-methyl-tetradecanoyl, iso-C15) + Glycerol 3-phosphate -> CMP + H+ + Phosphatidylglycerophosphate (13-methyltetradecanoyl, iso-C15) | cytosol | - | 6666666.58931.peg.1121 | -
isopentadecanoyl-Phosphatidylglycerophosphate phosphohydrolase | H2O + Phosphatidylglycerophosphate (13-methyltetradecanoyl, iso-C15) -> Phosphatidylglycerol (13-methyltetradecanoyl, iso-C15) + phosphate | cytosol | - | 6666666.58931.peg.731 | -
isopentadecanoyl-CDPdiacylglycerol-serine O-phosphatidyltransferase | CDP-1,2-diisopentadecanoylglycerol (13-methyl-tetradecanoyl, iso-C15) + L-serine -> CMP + H+ + Phosphatidylserine (13-methyl-tetradecanoyl, iso-C15) | cytosol | - | 6666666.58931.peg.1509 | -
isopentadecanoyl-phosphatidylserine decarboxylase | H+ + Phosphatidylserine (13-methyl-tetradecanoyl, iso-C15) -> CO2 + Phosphatidylethanolamine (13-methyl-tetradecanoyl, iso-C15) | cytosol | - | 6666666.58931.peg.582 or 6666666.58931.peg.632 | -
isopentadecanoyl-glycerol-3-phosphate O-acyltransferase | Glycerol 3-phosphate + H+ + fa3coa,Iso-C15:0 CoA Isopentadecanoyl-CoA -> 1-isopentadecanoyl-sn-glycerol 3-phosphate (13-methyl-tetradecanoyl, iso-C15) + CoA | cytosol | - | 6666666.58931.peg.450 and 6666666.58931.peg.455 | -
isoheptadecanoyl-1-acylglycerol-3-phosphate O-acyltransferase | 1-isoheptadecanoyl-sn-glycerol 3-phosphate (15-methyl-hexadecanoyl, iso-C17) + fa11coa, Iso-C17:0 CoA Isoheptadecanoyl-CoA -> CoA + 1,2-diisoheptadecanoyl-sn-glycerol 3-phosphate (15-methyl-hexadecanoyl, iso-C17) | cytosol | - | 6666666.58931.peg.930 | -
isoheptadecanoyl-phosphatidate cytidylyltransferase | CTP + H+ + 1,2-diisoheptadecanoyl-sn-glycerol 3-phosphate (15-methyl-hexadecanoyl, iso-C17) -> CDP-1,2-diisoheptadecanoylglycerol (15-methyl-hexadecanoyl, iso-C17) + Diphosphate | cytosol | - | 6666666.58931.peg.1491 | -
isoheptadecanoyl-CDPdiacylglycerolsn-glycerol-3-phosphate 3-phosphatidyltransferase | CDP-1,2-diisoheptadecanoylglycerol (15-methyl-hexadecanoyl, iso-C17) + Glycerol 3-phosphate -> CMP + H+ + Phosphatidylglycerophosphate (15-methyl-hexadecanoyl, iso-C17) | cytosol | - | 6666666.58931.peg.1121 | -
isoheptadecanoyl-Phosphatidylglycerophosphate phosphohydrolase | H2O + Phosphatidylglycerophosphate (15-methyl-hexadecanoyl, iso-C17) -> Phosphatidylglycerol (15-methyl-hexadecanoyl, iso-C17) + phosphate | cytosol | - | 6666666.58931.peg.731 | -
isoheptadecanoyl-CDPdiacylglycerol-serine O-phosphatidyltransferase | CDP-1,2-diisoheptadecanoylglycerol (15-methyl-hexadecanoyl, iso-C17) + L-serine -> CMP + H+ + Phosphatidylserine (15-methyl-hexadecanoyl, iso-C17) | cytosol | - | 6666666.58931.peg.1509 | -
isoheptadecanoyl-phosphatidylserine decarboxylase | H+ + Phosphatidylserine (15-methyl-hexadecanoyl, iso-C17) -> CO2 + Phosphatidylethanolamine (15-methyl-hexadecanoyl, iso-C17) | cytosol | - | 6666666.58931.peg.582 or 6666666.58931.peg.632 | -
isoheptadecanoyl-phosphatidic acid phosphatase | H2O + 1,2-diisoheptadecanoyl-sn-glycerol 3-phosphate (15-methyl-hexadecanoyl, iso-C17) -> 1,2-Diisoheptadecanoyl-sn-glycerol + phosphate | cytosol | - | - | -
isoheptadecanoyl-Diacylglycerol kinase | 1,2-Diisoheptadecanoyl-sn-glycerol + ATP -> ADP + H+ + 1,2-diisoheptadecanoyl-sn-glycerol 3-phosphate (15-methyl-hexadecanoyl, iso-C17) | cytosol | - | 6666666.58931.peg.93 | -
isoheptadecanoyl-glycerol-3-phosphate O-acyltransferase | Glycerol 3-phosphate + fa11coa, Iso-C17:0 CoA Isoheptadecanoyl-CoA -> 1-isoheptadecanoyl-sn-glycerol 3-phosphate (15-methyl-hexadecanoyl, iso-C17) + CoA | cytosol | - | 6666666.58931.peg.450 and 6666666.58931.peg.455 | -
isohexadecanoyl-1-acylglycerol-3-phosphate O-acyltransferase | 1-isohexadecanoyl-sn-glycerol 3-phosphate (14-methyl-pentadecanoyl, iso-C16) + fa6coa,Iso-C16:0 CoA Isohexadecanoyl-CoA -> CoA + H+ + 1,2-diisohexadecanoyl-sn-glycerol 3-phosphate (14-methyl-pentadecanoyl, iso-C16) | cytosol | - | 6666666.58931.peg.930 | -
isohexadecanoyl-phosphatidate cytidylyltransferase | CTP + H+ + 1,2-diisohexadecanoyl-sn-glycerol 3-phosphate (14-methyl-pentadecanoyl, iso-C16) -> CDP-1,2-diisohexadecanoylglycerol (14-methyl-pentadecanoyl, iso-C16) + Diphosphate | cytosol | - | 6666666.58931.peg.1491 | -
isohexadecanoyl-CDPdiacylglycerolsn-glycerol-3-phosphate 3-phosphatidyltransferase | CDP-1,2-diisohexadecanoylglycerol (14-methyl-pentadecanoyl, iso-C16) + Glycerol 3-phosphate -> CMP + H+ + Phosphatidylglycerophosphate (14-methylpentadecanoyl, iso-C16) | cytosol | - | 6666666.58931.peg.1121 | -
isohexadecanoyl-Phosphatidylglycerophosphate phosphohydrolase | H2O + Phosphatidylglycerophosphate (14-methylpentadecanoyl, iso-C16) -> Phosphatidylglycerol (14-methylpentadecanoyl, iso-C16) + phosphate | cytosol | - | 6666666.58931.peg.731 | -
isohexadecanoyl-CDPdiacylglycerol-serine O-phosphatidyltransferase | CDP-1,2-diisohexadecanoylglycerol (14-methyl-pentadecanoyl, iso-C16) + L-serine -> CMP + H+ + Phosphatidylserine (14-methyl-pentadecanoyl, iso-C16) | cytosol | - | 6666666.58931.peg.1509 | -
isohexadecanoyl-phosphatidylserine decarboxylase | H+ + Phosphatidylserine (14-methyl-pentadecanoyl, iso-C16) -> CO2 + Phosphatidylethanolamine (14-methyl-pentadecanoyl, iso-C16) | cytosol | - | 6666666.58931.peg.582 or 6666666.58931.peg.632 | -

Subsystem: Glycerophospholipid metabolism